L-proline biosynthesis III in Bilophila wadsworthia ATCC 49260
Subsystem of Generated by homology with MetaCyc database (JunGeng/Microbiota-D3), a genome-scale metabolic model of Bilophila wadsworthia ATCC 49260. It holds 4 reactions and 4 genes.

reaction | equation | compartment | EC | gene rule | PMID
PYRROLINECARBREDUCT-RXN: pyrroline-5-carboxylate reductase;PCA reductase | (S)-1-pyrroline-5-carboxylate + NADH-P-OR-NOP + 2 H+ => NAD(P)+ + L-proline | system | 1.5.1.2 | WP_029435860.1 | -
ORNITHINE-GLU-AMINOTRANSFERASE-RXN: ornithine aminotransferase;ornithine delta-transaminase;ornithine delta-aminotransferase;ornithine-delta-aminotransferase | 2-oxoglutarate + L-ornithine <=> L-glutamate + L-glutamate-5-semialdehyde | system | 2.6.1.13 | WP_005025411.1 | -
GLUTKIN-RXN: glutamate 5-kinase;gamma-glutamyl kinase | ATP + L-glutamate => ADP + gamma-L-glutamyl 5-phosphate | system | 2.7.2.11 | WP_005030501.1 | -
GLUTSEMIALDEHYDROG-RXN: glutamate-5-semialdehyde dehydrogenase;gamma-glutamyl phosphate reductase | gamma-L-glutamyl 5-phosphate + NADPH + H+ => L-glutamate-5-semialdehyde + NADP+ + phosphate | system | 1.2.1.41 | WP_029435846.1 | -

Genes: WP_029435846.1, WP_005030501.1, WP_029435860.1, WP_005025411.1